Pathway: Carbon metabolism - Skermania pinensis
KEGG pathway spin01200
Organism: Skermania pinensis (Prokaryotes > Bacteria > Actinomycetota > Skermania)
Genes are placed on KEGG's reference pathway by orthology. The organism may not use every step.
Class: Pathway map

[Reductive pentose phosphate cycle (Calvin cycle) (module M00165, complete in this genome)]
(1) CO2 + D-Ribulose 1,5-bisphosphate => 3-Phospho-D-glycerate. D-Ribulose 1,5-bisphosphate + CO2 + H2O <=> 2 3-Phospho-D-glycerate (R00024, EC 4.1.1.39). Catalysed by ribulose-bisphosphate carboxylase large chain: KV203_10000; ribulose-bisphosphate carboxylase small chain: KV203_09995.
(2) 3-Phospho-D-glycerate <=> 3-Phospho-D-glyceroyl phosphate. ATP + 3-Phospho-D-glycerate <=> ADP + 3-Phospho-D-glyceroyl phosphate (R01512, EC 2.7.2.3). Catalysed by phosphoglycerate kinase: KV203_10440.
(3) 3-Phospho-D-glyceroyl phosphate <=> D-Glyceraldehyde 3-phosphate. D-Glyceraldehyde 3-phosphate + Orthophosphate + NAD+ <=> 3-Phospho-D-glyceroyl phosphate + NADH + H+ (R01061, EC 1.2.1.12). Catalysed by glyceraldehyde 3-phosphate dehydrogenase (phosphorylating): gap (KV203_10445).
(4) D-Glyceraldehyde 3-phosphate <=> Glycerone phosphate (R01015, EC 5.3.1.1). Catalysed by triosephosphate isomerase (TIM): tpiA (KV203_10435).
(5) D-Glyceraldehyde 3-phosphate + Glycerone phosphate <=> D-Fructose 1,6-bisphosphate. D-Fructose 1,6-bisphosphate <=> Glycerone phosphate + D-Glyceraldehyde 3-phosphate (R01068, EC 4.1.2.13). Catalysed by fructose-bisphosphate aldolase, class II: fbaA (KV203_17955).
(6) D-Fructose 1,6-bisphosphate => D-Fructose 6-phosphate. D-Fructose 1,6-bisphosphate + H2O <=> D-Fructose 6-phosphate + Orthophosphate (R00762, EC 3.1.3.11). Catalysed by fructose-1,6-bisphosphatase I / sedoheptulose-1,7-bisphosphatase: KV203_09985; fructose-1,6-bisphosphatase II: glpX (KV203_04535).
(7) D-Fructose 6-phosphate + D-Glyceraldehyde 3-phosphate <=> D-Erythrose 4-phosphate + D-Xylulose 5-phosphate (R01067, EC 2.2.1.1). Catalysed by transketolase: tkt (KV203_10390).
(8) D-Erythrose 4-phosphate + Glycerone phosphate => Sedoheptulose 1,7-bisphosphate. Sedoheptulose 1,7-bisphosphate <=> Glycerone phosphate + D-Erythrose 4-phosphate (R01829, EC 4.1.2.13). Catalysed by fructose-bisphosphate aldolase, class II: fbaA.
(9) From the product of step 7: D-Erythrose 4-phosphate + D-Fructose 6-phosphate <=> Sedoheptulose 7-phosphate + D-Glyceraldehyde 3-phosphate. Sedoheptulose 7-phosphate + D-Glyceraldehyde 3-phosphate <=> D-Erythrose 4-phosphate + D-Fructose 6-phosphate (R08575, EC 2.2.1.2). Catalysed by transaldolase: tal (KV203_10395).
(10) From the product of step 8: Sedoheptulose 1,7-bisphosphate => Sedoheptulose 7-phosphate. Sedoheptulose 1,7-bisphosphate + H2O <=> Sedoheptulose 7-phosphate + Orthophosphate (R01845, EC 3.1.3.11, 3.1.3.37). Catalysed by fructose-1,6-bisphosphatase I / sedoheptulose-1,7-bisphosphatase: KV203_09985.
(11) Sedoheptulose 7-phosphate + D-Glyceraldehyde 3-phosphate <=> D-Ribose 5-phosphate + D-Xylulose 5-phosphate (R01641, EC 2.2.1.1). Catalysed by transketolase: tkt.
(12) D-Ribose 5-phosphate <=> D-Ribulose 5-phosphate (R01056, EC 5.3.1.6). Catalysed by ribose 5-phosphate isomerase B: KV203_05845.
(13) From the product of step 11: D-Xylulose 5-phosphate <=> D-Ribulose 5-phosphate. D-Ribulose 5-phosphate <=> D-Xylulose 5-phosphate (R01529, EC 5.1.3.1). Catalysed by ribulose-phosphate 3-epimerase: rpe (KV203_09340).
(14) D-Ribulose 5-phosphate => D-Ribulose 1,5-bisphosphate. ATP + D-Ribulose 5-phosphate <=> ADP + D-Ribulose 1,5-bisphosphate (R01523, EC 2.7.1.19). Catalysed by phosphoribulokinase: KV203_09980.

[Pentose phosphate pathway (Pentose phosphate cycle) (module M00004, complete in this genome)]
(1) beta-D-Glucose 6-phosphate => D-Glucono-1,5-lactone 6-phosphate. beta-D-Glucose 6-phosphate + NADP+ <=> D-Glucono-1,5-lactone 6-phosphate + NADPH + H+ (R02736, EC 1.1.1.363, 1.1.1.49). Catalysed by glucose-6-phosphate 1-dehydrogenase: zwf (KV203_10400), zwf (KV203_18730). Alternatively: beta-D-Glucose 6-phosphate + NAD+ <=> D-Glucono-1,5-lactone 6-phosphate + NADH + H+ (R10907, EC 1.1.1.363). Catalysed by glucose-6-phosphate 1-dehydrogenase: zwf.
(2) D-Glucono-1,5-lactone 6-phosphate => 6-Phospho-D-gluconate. D-Glucono-1,5-lactone 6-phosphate + H2O <=> 6-Phospho-D-gluconate (R02035, EC 3.1.1.31). Catalysed by 6-phosphogluconolactonase: pgl (KV203_10410).
(3) 6-Phospho-D-gluconate => D-Ribulose 5-phosphate. 6-Phospho-D-gluconate + NADP+ <=> D-Ribulose 5-phosphate + CO2 + NADPH + H+ (R01528, EC 1.1.1.44). Catalysed by 6-phosphogluconate dehydrogenase: gnd (KV203_18735). Alternatively: 6-Phospho-D-gluconate + NAD+ <=> D-Ribulose 5-phosphate + CO2 + NADH + H+ (R10221, EC 1.1.1.343). Catalysed by 6-phosphogluconate dehydrogenase: gnd.
(4) D-Ribulose 5-phosphate <=> D-Xylulose 5-phosphate. Reaction R01529 (rpe), as in step 13 of module M00165.
(5) From the product of step 3: D-Ribulose 5-phosphate <=> D-Ribose 5-phosphate. Reaction R01056 (KV203_05845), as in step 12 of module M00165.
(6) D-Ribose 5-phosphate + D-Xylulose 5-phosphate <=> Sedoheptulose 7-phosphate + D-Glyceraldehyde 3-phosphate. Reaction R01641 (tkt), as in step 11 of module M00165.
(7) Sedoheptulose 7-phosphate + D-Glyceraldehyde 3-phosphate <=> D-Erythrose 4-phosphate + D-Fructose 6-phosphate. Reaction R08575 (tal), as in step 9 of module M00165.
(8) D-Erythrose 4-phosphate + D-Xylulose 5-phosphate <=> D-Fructose 6-phosphate + D-Glyceraldehyde 3-phosphate. Reaction R01067 (tkt), as in step 7 of module M00165.
(9) D-Fructose 6-phosphate <=> alpha-D-Glucose 6-phosphate. alpha-D-Glucose 6-phosphate <=> D-Fructose 6-phosphate (R13199, EC 5.3.1.9). Catalysed by glucose-6-phosphate isomerase: pgi (KV203_15265).
(10) alpha-D-Glucose 6-phosphate <=> beta-D-Glucose 6-phosphate (R02739, EC 5.3.1.9). Catalysed by glucose-6-phosphate isomerase: pgi.

[Glycolysis (Embden-Meyerhof pathway), glucose => pyruvate (module M00001, complete in this genome)]
(1) alpha-D-Glucose => alpha-D-Glucose 6-phosphate. ATP + alpha-D-Glucose <=> ADP + alpha-D-Glucose 6-phosphate (R01786, EC 2.7.1.2). Catalysed by glucokinase: KV203_06810, KV203_16450. Alternatively: Polyphosphate + alpha-D-Glucose <=> Polyphosphate + alpha-D-Glucose 6-phosphate (R02189, EC 2.7.1.63). Catalysed by polyphosphate glucokinase: KV203_18725.
(2) alpha-D-Glucose 6-phosphate <=> D-Fructose 6-phosphate. Reaction R13199 (pgi), as in step 9 of module M00004.
(3) D-Fructose 6-phosphate => D-Fructose 1,6-bisphosphate. ATP + D-Fructose 6-phosphate <=> ADP + D-Fructose 1,6-bisphosphate (R00756, EC 2.7.1.11). Catalysed by ATP-dependent phosphofructokinase / diphosphate-dependent phosphofructokinase: KV203_12495.
(4) D-Fructose 1,6-bisphosphate <=> Glycerone phosphate + D-Glyceraldehyde 3-phosphate. Reaction R01068 (fbaA), as in step 5 of module M00165.
(5) Glycerone phosphate <=> D-Glyceraldehyde 3-phosphate. Reaction R01015 (tpiA), as in step 4 of module M00165.
(6) D-Glyceraldehyde 3-phosphate <=> 3-Phospho-D-glyceroyl phosphate. Reaction R01061 (gap), as in step 3 of module M00165.
(7) 3-Phospho-D-glyceroyl phosphate <=> 3-Phospho-D-glycerate. Reaction R01512 (KV203_10440), as in step 2 of module M00165.
(8) 3-Phospho-D-glycerate <=> 2-Phospho-D-glycerate. 2-Phospho-D-glycerate <=> 3-Phospho-D-glycerate (R01518, EC 5.4.2.11). Catalysed by 2,3-bisphosphoglycerate-dependent phosphoglycerate mutase: KV203_02825.
(9) 2-Phospho-D-glycerate <=> Phosphoenolpyruvate. 2-Phospho-D-glycerate <=> Phosphoenolpyruvate + H2O (R00658, EC 4.2.1.11). Catalysed by enolase 1/2/3: eno (KV203_14310).
(10) Phosphoenolpyruvate => Pyruvate. ATP + Pyruvate <=> ADP + Phosphoenolpyruvate (R00200, EC 2.7.1.40). Catalysed by pyruvate kinase: pyk (KV203_11480).

[Citrate cycle (TCA cycle, Krebs cycle) (module M00009, complete in this genome)]
(1) Acetyl-CoA + Oxaloacetate <=> Citrate. Citrate + CoA <=> Acetyl-CoA + H2O + Oxaloacetate (R00351, EC 2.3.3.1). Catalysed by citrate synthase: KV203_16225, KV203_16250.
(2) Citrate => Isocitrate. Citrate <=> cis-Aconitate + H2O (R01325, EC 4.2.1.3). Catalysed by aconitate hydratase: acnA (KV203_10230). Then: Isocitrate <=> cis-Aconitate + H2O (R01900, EC 4.2.1.3). Catalysed by aconitate hydratase: acnA. Alternatively: Citrate <=> Isocitrate (R01324, EC 4.2.1.3). Catalysed by aconitate hydratase: acnA.
(3) Isocitrate => 2-Oxoglutarate. Isocitrate + NADP+ <=> Oxalosuccinate + NADPH + H+ (R01899, EC 1.1.1.42). Catalysed by isocitrate dehydrogenase: KV203_13495, KV203_16150. Then: Oxalosuccinate <=> 2-Oxoglutarate + CO2 (R00268, EC 1.1.1.42). Catalysed by isocitrate dehydrogenase: KV203_13495, KV203_16150. Alternatively: Isocitrate + NADP+ <=> 2-Oxoglutarate + CO2 + NADPH + H+ (R00267, EC 1.1.1.42). Catalysed by isocitrate dehydrogenase: KV203_13495, KV203_16150.
(4) 2-Oxoglutarate + Enzyme N6-(lipoyl)lysine => [Dihydrolipoyllysine-residue succinyltransferase] S-succinyldihydrolipoyllysine. 2-Oxoglutarate + Thiamin diphosphate <=> 3-Carboxy-1-hydroxypropyl-ThPP + CO2 (R00621, EC 1.2.4.2). Catalysed by multifunctional 2-oxoglutarate metabolism enzyme: KV203_04470. Then: 3-Carboxy-1-hydroxypropyl-ThPP + Enzyme N6-(lipoyl)lysine <=> [Dihydrolipoyllysine-residue succinyltransferase] S-succinyldihydrolipoyllysine + Thiamin diphosphate (R03316, EC 1.2.4.2). Catalysed by multifunctional 2-oxoglutarate metabolism enzyme: KV203_04470. Alternatively: 2-Oxoglutarate + Enzyme N6-(lipoyl)lysine <=> [Dihydrolipoyllysine-residue succinyltransferase] S-succinyldihydrolipoyllysine + CO2 (R01700, EC 1.2.4.2). Catalysed by multifunctional 2-oxoglutarate metabolism enzyme: KV203_04470.
(5) [Dihydrolipoyllysine-residue succinyltransferase] S-succinyldihydrolipoyllysine => Succinyl-CoA + Enzyme N6-(dihydrolipoyl)lysine. Succinyl-CoA + Enzyme N6-(dihydrolipoyl)lysine <=> CoA + [Dihydrolipoyllysine-residue succinyltransferase] S-succinyldihydrolipoyllysine (R02570, EC 2.3.1.61). Catalysed by multifunctional 2-oxoglutarate metabolism enzyme: KV203_04470.
(6) Enzyme N6-(dihydrolipoyl)lysine => Enzyme N6-(lipoyl)lysine. Enzyme N6-(dihydrolipoyl)lysine + NAD+ <=> Enzyme N6-(lipoyl)lysine + NADH + H+ (R07618, EC 1.8.1.4). Catalysed by dihydrolipoyl dehydrogenase: lpdA (KV203_02415).
(7) Succinyl-CoA <=> Succinate. ATP + Succinate + CoA <=> ADP + Orthophosphate + Succinyl-CoA (R00405, EC 6.2.1.5). Catalysed by succinyl-CoA synthetase alpha subunit: sucD (KV203_15240); succinyl-CoA synthetase beta subunit: sucC (KV203_15245).
(8) Succinate <=> Fumarate. Quinone + Succinate <=> Hydroquinone + Fumarate (R02164, EC 1.3.5.1). Catalysed by succinate dehydrogenase flavoprotein subunit: sdhA (KV203_16095), KV203_18235; succinate dehydrogenase iron-sulfur subunit: KV203_16100, KV203_18240; succinate dehydrogenase cytochrome b subunit: sdhC (KV203_16085); succinate dehydrogenase membrane anchor subunit: KV203_16090.
(9) Fumarate <=> (S)-Malate. (S)-Malate <=> Fumarate + H2O (R01082, EC 4.2.1.2). Catalysed by fumarate hydratase, class II: KV203_13995.
(10) (S)-Malate => Oxaloacetate. (S)-Malate + Quinone <=> Oxaloacetate + Hydroquinone (R00361, EC 1.1.5.4). Catalysed by malate dehydrogenase (quinone): mqo (KV203_11905).

[Glycine cleavage system (module M00621, complete in this genome)]
(1) Glycine + Lipoylprotein <=> [Protein]-S8-aminomethyldihydrolipoyllysine + CO2 (R03425, EC 1.4.4.2). Catalysed by glycine cleavage system P protein (glycine dehydrogenase): gcvP (KV203_10665).
(2) [Protein]-S8-aminomethyldihydrolipoyllysine + Tetrahydrofolate <=> Dihydrolipoylprotein + 5,10-Methylenetetrahydrofolate + Ammonia (R04125, EC 2.1.2.10). Catalysed by glycine cleavage system T protein (aminomethyltransferase): gcvT (KV203_06720).
(3) Dihydrolipoylprotein => Lipoylprotein. Dihydrolipoylprotein + NAD+ <=> Lipoylprotein + NADH + H+ (R03815, EC 1.8.1.4). Catalysed by dihydrolipoyl dehydrogenase: lpdA.
(4) From the substrate of step 2: Glycine + Tetrahydrofolate => Ammonia + 5,10-Methylenetetrahydrofolate. Glycine + Tetrahydrofolate + NAD+ <=> 5,10-Methylenetetrahydrofolate + Ammonia + CO2 + NADH + H+ (R01221, EC 1.4.1.27). Catalysed by glycine cleavage system P protein (glycine dehydrogenase): gcvP; dihydrolipoyl dehydrogenase: lpdA; glycine cleavage system T protein (aminomethyltransferase): gcvT; glycine cleavage system H protein: gcvH (KV203_10690).

[Serine biosynthesis, glycerate-3P => serine (module M00020, complete in this genome)]
(1) 3-Phospho-D-glycerate => 3-Phosphonooxypyruvate. 3-Phospho-D-glycerate + NAD+ <=> 3-Phosphonooxypyruvate + NADH + H+ (R01513, EC 1.1.1.95). Catalysed by D-3-phosphoglycerate dehydrogenase / 2-oxoglutarate reductase: serA (KV203_12445).
(2) 3-Phosphonooxypyruvate => O-Phospho-L-serine. O-Phospho-L-serine + 2-Oxoglutarate <=> 3-Phosphonooxypyruvate + L-Glutamate (R04173, EC 2.6.1.52). Catalysed by phosphoserine aminotransferase: serC (KV203_16260).
(3) O-Phospho-L-serine => L-Serine. O-Phospho-L-serine + H2O <=> L-Serine + Orthophosphate (R00582, EC 3.1.3.3). Catalysed by phosphoserine phosphatase: serB (KV203_12670).

[Propanoyl-CoA metabolism, propanoyl-CoA => succinyl-CoA (module M00741, complete in this genome)]
(1) Propanoyl-CoA => (S)-Methylmalonyl-CoA. ATP + Propanoyl-CoA + HCO3- <=> ADP + Orthophosphate + (S)-Methylmalonyl-CoA (R01859, EC 6.4.1.3). Catalysed by acetyl-CoA/propionyl-CoA/long-chain acyl-CoA carboxylase, biotin carboxylase, biotin carboxyl carrier protein: KV203_15685; acetyl-CoA/propionyl-CoA carboxylase carboxyl transferase subunit: KV203_06395; propionyl-CoA/long-chain acyl-CoA carboxylase carboxyl transferase subunit: KV203_15660; acyl-CoA carboxylase epsilon subunit: KV203_15665.
(2) (S)-Methylmalonyl-CoA => (R)-Methylmalonyl-CoA. (R)-Methylmalonyl-CoA <=> (S)-Methylmalonyl-CoA (R02765, EC 5.1.99.1). Catalysed by methylmalonyl-CoA/ethylmalonyl-CoA epimerase: mce (KV203_05105).
(3) (R)-Methylmalonyl-CoA <=> Succinyl-CoA (R00833, EC 5.4.99.2). Catalysed by methylmalonyl-CoA mutase: scpA (KV203_10115), KV203_10120; methylmalonyl-CoA mutase, N-terminal domain: KV203_07950; methylmalonyl-CoA mutase, C-terminal domain: KV203_07955.

[Phosphate acetyltransferase-acetate kinase pathway, acetyl-CoA => acetate (module M00579, complete in this genome)]
(1) Acetyl-CoA <=> Acetyl phosphate. Acetyl-CoA + Orthophosphate <=> CoA + Acetyl phosphate (R00230, EC 2.3.1.8). Catalysed by phosphate acetyltransferase: pta (KV203_02075).
(2) Acetyl phosphate <=> Acetate. ATP + Acetate <=> ADP + Acetyl phosphate (R00315, EC 2.7.2.1). Catalysed by acetate kinase: KV203_02080.

[Glyoxylate cycle (module M00012, partly present)]
(1) Acetyl-CoA + Oxaloacetate <=> Citrate. Reaction R00351 (KV203_16225, KV203_16250), as in step 1 of module M00009.
(2) Citrate => cis-Aconitate. Reaction R01325 (acnA), as in step 2 of module M00009.
(3) cis-Aconitate => Isocitrate. Reaction R01900 (acnA), as in step 2 of module M00009.
(4) Isocitrate => Glyoxylate. Isocitrate <=> Succinate + Glyoxylate (R00479, EC 4.1.3.1). Catalysed by isocitrate/methylisocitrate lyase: aceA (KV203_02450).
(5) Acetyl-CoA + Glyoxylate <=> (S)-Malate. (S)-Malate + CoA <=> Acetyl-CoA + H2O + Glyoxylate (R00472, EC 2.3.3.9). Catalysed by malate synthase: KV203_10645.
(6) (S)-Malate <=> Oxaloacetate. Reaction R00342. No gene is listed for this step.

[Further reactions]
- Acetyl-CoA => Malonyl-CoA. ATP + Acetyl-CoA + HCO3- <=> ADP + Orthophosphate + Malonyl-CoA (R00742, EC 6.4.1.2). Catalysed by acetyl-CoA carboxylase biotin carboxyl carrier protein: KV203_04640; acetyl-CoA/propionyl-CoA/long-chain acyl-CoA carboxylase, biotin carboxylase, biotin carboxyl carrier protein: KV203_15685; acetyl-CoA/propionyl-CoA carboxylase carboxyl transferase subunit: KV203_06395.
- 3-Hydroxypropionyl-CoA => Propenoyl-CoA. 3-Hydroxypropionyl-CoA <=> Propenoyl-CoA + H2O (R03045, EC 4.2.1.17). Catalysed by 3-hydroxyacyl-CoA dehydrogenase / enoyl-CoA hydratase / 3-hydroxybutyryl-CoA epimerase: KV203_01450.
- 2-Methylfumaryl-CoA <=> 3-Methylfumaryl-CoA (R09283, EC 5.4.1.3). Catalysed by 2-methylfumaryl-CoA isomerase: KV203_05340.
- 3-Methylfumaryl-CoA => (3S)-Citramalyl-CoA. 3-Methylfumaryl-CoA + H2O <=> (3S)-Citramalyl-CoA (R09282, EC 4.2.1.153). Catalysed by 3-methylfumaryl-CoA hydratase: KV203_05300.
- Crotonoyl-CoA <=> (S)-3-Hydroxybutanoyl-CoA. (S)-3-Hydroxybutanoyl-CoA <=> Crotonoyl-CoA + H2O (R03026, EC 4.2.1.17). Catalysed by 3-hydroxyacyl-CoA dehydrogenase / enoyl-CoA hydratase / 3-hydroxybutyryl-CoA epimerase: KV203_01450.
- (S)-3-Hydroxybutanoyl-CoA <=> Acetoacetyl-CoA. (S)-3-Hydroxybutanoyl-CoA + NAD+ <=> Acetoacetyl-CoA + NADH + H+ (R01975, EC 1.1.1.35). Catalysed by 3-hydroxyacyl-CoA dehydrogenase / enoyl-CoA hydratase / 3-hydroxybutyryl-CoA epimerase: KV203_01450.
- Acetoacetyl-CoA <=> Acetyl-CoA. 2 Acetyl-CoA <=> CoA + Acetoacetyl-CoA (R00238, EC 2.3.1.9). Catalysed by acetyl-CoA C-acetyltransferase: KV203_01445, KV203_05110, KV203_05355, KV203_08540, KV203_13555, KV203_13720, KV203_13915, KV203_14090, bktB (KV203_15385), KV203_17175, KV203_17195, KV203_17280, KV203_18225, KV203_18755, KV203_19200.
- Phosphoenolpyruvate => Oxaloacetate. Orthophosphate + Oxaloacetate <=> H2O + Phosphoenolpyruvate + CO2 (R00345, EC 4.1.1.31). Catalysed by phosphoenolpyruvate carboxylase: ppc (KV203_10430).
- (2S)-Ethylmalonyl-CoA <=> (2R)-Ethylmalonyl-CoA (R09979, EC 5.1.99.1). Catalysed by methylmalonyl-CoA/ethylmalonyl-CoA epimerase: mce.
- Pyruvate => Oxaloacetate. ATP + Pyruvate + HCO3- <=> ADP + Orthophosphate + Oxaloacetate (R00344, EC 6.4.1.1). Catalysed by pyruvate carboxylase: KV203_12310.
- D-Ribulose 1,5-bisphosphate => 2-Phosphoglycolate + 3-Phospho-D-glycerate. D-Ribulose 1,5-bisphosphate + Oxygen <=> 3-Phospho-D-glycerate + 2-Phosphoglycolate (R03140, EC 4.1.1.39). Catalysed by ribulose-bisphosphate carboxylase large chain: KV203_10000; ribulose-bisphosphate carboxylase small chain: KV203_09995.
- Glycine => L-Serine. 5,10-Methylenetetrahydrofolate + Glycine + H2O <=> Tetrahydrofolate + L-Serine (R00945, EC 2.1.2.1). Catalysed by glycine hydroxymethyltransferase: KV203_14015.
- (S)-Malate <=> Pyruvate. (S)-Malate + NAD+ <=> Pyruvate + CO2 + NADH + H+ (R00214, EC 1.1.1.38). Catalysed by malate dehydrogenase (oxaloacetate-decarboxylating): KV203_14675.
- Acetate => Acetyl-CoA. ATP + Acetate + CoA <=> AMP + Diphosphate + Acetyl-CoA (R00235, EC 6.2.1.1). Catalysed by acetyl-CoA synthetase: KV203_05315, acs (KV203_06310), KV203_11970.
- 10-Formyltetrahydrofolate => 5,10-Methenyltetrahydrofolate. 5,10-Methenyltetrahydrofolate + H2O <=> 10-Formyltetrahydrofolate + H+ (R01655, EC 3.5.4.9). Catalysed by methylenetetrahydrofolate dehydrogenase (NADP+) / methenyltetrahydrofolate cyclohydrolase: KV203_16180.
- 5,10-Methenyltetrahydrofolate => 5,10-Methylenetetrahydrofolate. 5,10-Methylenetetrahydrofolate + NADP+ <=> 5,10-Methenyltetrahydrofolate + NADPH (R01220, EC 1.5.1.5). Catalysed by methylenetetrahydrofolate dehydrogenase (NADP+) / methenyltetrahydrofolate cyclohydrolase: KV203_16180.
- 5,10-Methylenetetrahydrofolate => 5-Methyltetrahydrofolate. 5-Methyltetrahydrofolate + NAD+ <=> 5,10-Methylenetetrahydrofolate + NADH + H+ (R07168, EC 1.5.1.54). Catalysed by methylenetetrahydrofolate reductase (NADH): KV203_06930.
- Propanoyl-CoA => Propenoyl-CoA. Propanoyl-CoA + Oxygen <=> Propenoyl-CoA + Hydrogen peroxide (R12356, EC 1.3.3.6). Catalysed by acyl-CoA oxidase: KV203_02970.
- O-Acetyl-L-serine + Hydrogen sulfide => L-Cysteine. O-Acetyl-L-serine + Hydrogen sulfide <=> L-Cysteine + Acetate (R00897, EC 2.5.1.47). Catalysed by cysteine synthase: KV203_03085.
- D-Ribose 5-phosphate <=> 5-Phospho-alpha-D-ribose 1-diphosphate. ATP + D-Ribose 5-phosphate <=> AMP + 5-Phospho-alpha-D-ribose 1-diphosphate (R01049, EC 2.7.6.1). Catalysed by ribose-phosphate pyrophosphokinase: KV203_14450.
- (Z)-But-2-ene-1,2,3-tricarboxylate <=> (2S,3R)-3-Hydroxybutane-1,2,3-tricarboxylate. (2S,3R)-3-Hydroxybutane-1,2,3-tricarboxylate <=> (Z)-But-2-ene-1,2,3-tricarboxylate + H2O (R04425, EC 4.2.1.99). Catalysed by aconitate hydratase A / 2-methylisocitrate dehydratase: acnA.
- Pyruvate => Acetyl-CoA. Pyruvate + CoA + NAD+ <=> Acetyl-CoA + CO2 + NADH + H+ (R00209, EC 1.2.1.104). Catalysed by pyruvate dehydrogenase E1 component: aceE (KV203_06420); dihydrolipoyl dehydrogenase: lpdA; pyruvate dehydrogenase E2 component (dihydrolipoyllysine-residue acetyltransferase): sucB (KV203_06710).
- Butanoyl-CoA => Crotonoyl-CoA. Butanoyl-CoA + FAD <=> FADH2 + Crotonoyl-CoA (R01175, EC 1.3.3.6). Catalysed by acyl-CoA oxidase: KV203_02970.
- (S)-3-Hydroxybutanoyl-CoA <=> Acetoacetyl-CoA. (S)-3-Hydroxybutanoyl-CoA + NADP+ <=> Acetoacetyl-CoA + NADPH + H+ (R01976, EC 1.1.1.157). Catalysed by 3-hydroxybutyryl-CoA dehydrogenase: KV203_02455.
- 2-Oxoglutarate => Succinyl-CoA. 2-Oxoglutarate + CoA + NAD+ <=> Succinyl-CoA + CO2 + NADH + H+ (R08549, EC 1.2.1.105). Catalysed by dihydrolipoyl dehydrogenase: lpdA; multifunctional 2-oxoglutarate metabolism enzyme: KV203_04470.
- alpha-D-Glucose 6-phosphate <=> beta-D-Fructose 6-phosphate (R02740, EC 5.3.1.9). Catalysed by glucose-6-phosphate isomerase: pgi.
- L-Serine => Ammonia + Pyruvate. L-Serine <=> Pyruvate + Ammonia (R00220, EC 4.3.1.19). Catalysed by threonine dehydratase: ilvA (KV203_07185).
- Formate => CO2. Formate + NAD+ <=> H+ + CO2 + NADH (R00519, EC 1.17.1.9). Catalysed by formate dehydrogenase: KV203_16810.
- Formaldehyde => Formate. S-(Hydroxymethyl)glutathione + NAD+ <=> S-Formylglutathione + NADH + H+ (R06983, EC 1.1.1.284). Catalysed by S-(hydroxymethyl)glutathione dehydrogenase / alcohol dehydrogenase: KV203_06375.

[Modules complete in this genome]
- Serine biosynthesis, glycerate-3P => serine (M00020)
- Citrate cycle, first carbon oxidation, oxaloacetate => 2-oxoglutarate (M00010)
- Citrate cycle, second carbon oxidation, 2-oxoglutarate => oxaloacetate (M00011)
- Glycolysis, core module involving three-carbon compounds (M00002)
- Pentose phosphate pathway (Pentose phosphate cycle) (M00004)
- PRPP biosynthesis, ribose-5P => PRPP (M00005)
- Pentose phosphate pathway, oxidative phase, glucose-6P => ribulose-5P (M00006)
- Glycolysis (Embden-Meyerhof pathway), glucose => pyruvate (M00001)
- Pentose phosphate pathway, non-oxidative phase, fructose-6P => ribose-5P (M00007)
- Citrate cycle (TCA cycle, Krebs cycle) (M00009)
- Propanoyl-CoA metabolism, propanoyl-CoA => succinyl-CoA (M00741)
- Glycine cleavage system (M00621)
- Phosphate acetyltransferase-acetate kinase pathway, acetyl-CoA => acetate (M00579)
- Pyruvate oxidation, pyruvate => acetyl-CoA (M00307)
- Reductive pentose phosphate cycle (Calvin cycle) (M00165)
